SRR9275086.asm1 (Gibbons-Lab/2021_microbiome_course_data): Lipid Metabolism
Organism: an organism or community that the file does not name
8 reactions and 4 genes.
The model file names no subsystems; reactions are grouped by the subsystem or pathway that their identifiers have in BiGG, VMH, KEGG or MetaCyc, so a group may be only a fragment of its pathway.

reaction | equation | compartment | EC | gene rule | PMID
Alkaline phosphatase | Dihydroxyacetone phosphate + H2O -> Dihydroxyacetone + Phosphate | cytosol | - | k141_13_30 | -
Transport by Glut-5 Transporter into Extracellular Space | D-Glucarate [extracellular space] <-> D-Glucarate [cytosol] | several | - | - | -
Glycerate kinase | ATP + (R)-Glycerate -> 3-Phospho-D-glycerate + ADP + H+ | cytosol | - | k141_4_30 | -
Glycerophosphodiester phosphodiesterase (Glycerophosphocholine) | Sn-Glycero-3-phosphocholine + H2O -> Choline + Glycerol 3-phosphate + H+ | extracellular space | - | k141_47_130 | -
Glycerophosphodiester phosphodiesterase (Glycerophosphoethanolamine) | Glycerophosphoglycerol + H2O -> Glycerol 3-phosphate + Glycerol + H+ | extracellular space | - | k141_47_130 | -
Glycerophosphodiester phosphodiesterase (Glycerophosphoserine) | Glycerophosphoserine + H2O -> Glycerol 3-phosphate + H+ + L-Serine | extracellular space | - | k141_47_130 | -
Glycerophosphodiester phosphodiesterase (Glycerophosphoglycerol) | Glycerophosphoglycerol [extracellular space] + H2O [cytosol] -> Glycerol 3-phosphate [cytosol] + Glycerol [cytosol] + H+ [cytosol] | several | - | k141_47_130 | -
NAD diphosphatase, peroxisomal | H2O + Nicotinamide adenine dinucleotide <-> AMP + NMN + 2 H+ | cytosol | - | k141_48_71 | -

Genes: k141_13_30, k141_4_30, k141_47_130, k141_48_71